One subsystem of AGORA2 Escherichia coli STEC MHI813, a genome-scale metabolic model of Escherichia coli STEC MHI813, version 2.01: 1115 reactions (part 1 of 6).

- 1,5-Diaminopentane [extracellular space] <-> 1,5-Diaminopentane [periplasm]. 1,5-Diaminopentane diffusion extracellular to periplasm, no gene assigned.
- 1,5-Diaminopentane [cytosol] + H+ [periplasm] + L-lysine [periplasm] <-> 1,5-Diaminopentane [periplasm] + H+ [cytosol] + L-lysine [cytosol]. Lysine/Cadaverine antiporter, periplasmatic, no gene assigned.
- H+ [periplasm] + L-lysine [periplasm] <-> H+ [cytosol] + L-lysine [cytosol]. L-lysine reversible transport via proton symport, periplasmatic, no gene assigned.
- H+ [periplasm] + L-lysine [cytosol] -> H+ [cytosol] + L-lysine [periplasm]. L-lysine transport out via proton antiport (cytoplasm to extracellular), periplasmatic, no gene assigned.
- L-lysine [extracellular space] <-> L-lysine [periplasm]. L-lysine diffusion extracellular to periplasm, no gene assigned.
- 1,5-Diaminopentane [cytosol] -> 1,5-Diaminopentane [periplasm]. 1,5-Diaminopentane (cadaverine) export, periplasmatic, no gene assigned.
- 1-hydroxy S-ibuprofen-glucuronide [extracellular space] <-> 1-hydroxy S-ibuprofen-glucuronide [periplasm]. 1-hydroxy S-ibuprofen-glucuronide diffusion extracellular to periplasm, no gene assigned.
- 1-hydroxy S-ibuprofen-glucuronide [periplasm] + H+ [periplasm] -> 1-hydroxy S-ibuprofen-glucuronide [cytosol] + H+ [cytosol]. Glucuronate transport in via proton symport (in),1-hydroxy S-ibuprofen-glucuronide, periplasmatic, no gene assigned.
- 1-hydroxy S-ibuprofen [cytosol] -> 1-hydroxy S-ibuprofen [periplasm]. beta-glucuronidase reaction product export,1-hydroxy S-ibuprofen, periplasmatic, no gene assigned.
- 1-hydroxy S-ibuprofen [extracellular space] <-> 1-hydroxy S-ibuprofen [periplasm]. 1-hydroxy S-ibuprofen diffusion extracellular to periplasm, no gene assigned.
- 1-OH-midazolam-glucuronide [extracellular space] <-> 1-OH-midazolam-glucuronide [periplasm]. 1-OH-midazolam-glucuronide diffusion extracellular to periplasm, no gene assigned.
- 1-OH-midazolam-glucuronide [periplasm] + H+ [periplasm] -> 1-OH-midazolam-glucuronide [cytosol] + H+ [cytosol]. Glucuronate transport in via proton symport 1-OH-midazolam-glucuronide, periplasmatic, no gene assigned.
- 1-OH-midazolam [cytosol] -> 1-OH-midazolam [periplasm]. beta-glucuronidase reaction product export 1-OH-midazolam, periplasmatic, no gene assigned.
- 1-OH-midazolam [extracellular space] <-> 1-OH-midazolam [periplasm]. 1-OH-midazolam diffusion extracellular to periplasm, no gene assigned.
- 2-Dehydro-3-deoxy-D-gluconate [extracellular space] <-> 2-Dehydro-3-deoxy-D-gluconate [periplasm]. 2-Dehydro-3-deoxy-D-gluconate diffusion extracellular to periplasm, no gene assigned.
- 2-Dehydro-3-deoxy-D-gluconate [periplasm] + H+ [periplasm] <-> 2-Dehydro-3-deoxy-D-gluconate [cytosol] + H+ [cytosol]. 2-dehydro-3-deoxy-D-gluconate transport via proton symport, reversible, periplasmatic, no gene assigned.
- 2-Demethylmenaquinone 8 [extracellular space] <-> 2-Demethylmenaquinone 8 [periplasm]. 2-Demethylmenaquinone 8 diffusion extracellular to periplasm, no gene assigned.
- 2-Demethylmenaquinone 8 [periplasm] + ATP [cytosol] + H2O [cytosol] -> 2-Demethylmenaquinone 8 [cytosol] + ADP [cytosol] + H+ [cytosol] + phosphate [cytosol]. 2-Demethylmenaquinone 8 uptake via ABC transporter, periplasmatic, no gene assigned.
- 2-hydroxy-atorvastatin-acyl-glucuronide [extracellular space] <-> 2-hydroxy-atorvastatin-acyl-glucuronide [periplasm]. 2-hydroxy-atorvastatin-acyl-glucuronide diffusion extracellular to periplasm, no gene assigned.
- 2-hydroxy-atorvastatin-acyl-glucuronide [periplasm] + H+ [periplasm] -> 2-hydroxy-atorvastatin-acyl-glucuronide [cytosol] + H+ [cytosol]. Glucuronate transport in via proton symport 2-hydroxy-atorvastatin-acyl-glucuronide, periplasmatic, no gene assigned.
- 2-hydroxy-atorvastatin-acid / ortho-hydroxy-atorvastatin acid [cytosol] -> 2-hydroxy-atorvastatin-acid / ortho-hydroxy-atorvastatin acid [periplasm]. beta-glucuronidase reaction product export 2-hydroxy-atorvastatin-acid / ortho-hydroxy-atorvastatin acid, periplasmatic, no gene assigned.
- 2-hydroxy-atorvastatin-acid / ortho-hydroxy-atorvastatin acid [extracellular space] <-> 2-hydroxy-atorvastatin-acid / ortho-hydroxy-atorvastatin acid [periplasm]. 2-hydroxy-atorvastatin-acid / ortho-hydroxy-atorvastatin acid diffusion extracellular to periplasm, no gene assigned.
- 2-hydroxy-atorvastatin-lactone-glucuronide [extracellular space] <-> 2-hydroxy-atorvastatin-lactone-glucuronide [periplasm]. 2-hydroxy-atorvastatin-lactone-glucuronide diffusion extracellular to periplasm, no gene assigned.
- 2-hydroxy-atorvastatin-lactone-glucuronide [periplasm] + H+ [periplasm] -> 2-hydroxy-atorvastatin-lactone-glucuronide [cytosol] + H+ [cytosol]. Glucuronate transport in via proton symport 2-hydroxy-atorvastatin-lactone-glucuronide, periplasmatic, no gene assigned.
- 2-hydroxy-atorvastatin-lactone / ortho-hydroxy-atorvastatin lactone [cytosol] -> 2-hydroxy-atorvastatin-lactone / ortho-hydroxy-atorvastatin lactone [periplasm]. beta-glucuronidase reaction product export 2-hydroxy-atorvastatin-lactone / ortho-hydroxy-atorvastatin lactone, periplasmatic, no gene assigned.
- 2-hydroxy-atorvastatin-lactone / ortho-hydroxy-atorvastatin lactone [extracellular space] <-> 2-hydroxy-atorvastatin-lactone / ortho-hydroxy-atorvastatin lactone [periplasm]. 2-hydroxy-atorvastatin-lactone / ortho-hydroxy-atorvastatin lactone diffusion extracellular to periplasm, no gene assigned.
- 2-hydroxy S-ibuprofen-glucuronide [extracellular space] <-> 2-hydroxy S-ibuprofen-glucuronide [periplasm]. 2-hydroxy S-ibuprofen-glucuronide diffusion extracellular to periplasm, no gene assigned.
- 2-hydroxy S-ibuprofen-glucuronide [periplasm] + H+ [periplasm] -> 2-hydroxy S-ibuprofen-glucuronide [cytosol] + H+ [cytosol]. Glucuronate transport in via proton symport (in),2-hydroxy S-ibuprofen-glucuronide, periplasmatic, no gene assigned.
- 2-hydroxy-S-ibuprofen [cytosol] -> 2-hydroxy-S-ibuprofen [periplasm]. beta-glucuronidase reaction product export,2-hydroxy-S-ibuprofen, periplasmatic, no gene assigned.
- 2-hydroxy-S-ibuprofen [extracellular space] <-> 2-hydroxy-S-ibuprofen [periplasm]. 2-hydroxy-S-ibuprofen diffusion extracellular to periplasm, no gene assigned.
- 2-Oxobutanoate [extracellular space] <-> 2-Oxobutanoate [periplasm]. 2-Oxobutanoate diffusion extracellular to periplasm, no gene assigned.
- 2-Oxobutanoate [periplasm] + H+ [periplasm] <-> 2-Oxobutanoate [cytosol] + H+ [cytosol]. 2-Oxobutanoate transport via proton symport, reversible, periplasmatic, no gene assigned.
- 2-Hydroxy Carbamazepine Glucuronide [extracellular space] <-> 2-Hydroxy Carbamazepine Glucuronide [periplasm]. 2-Hydroxy Carbamazepine Glucuronide diffusion extracellular to periplasm, no gene assigned.
- 2-Hydroxy Carbamazepine Glucuronide [periplasm] + H+ [periplasm] -> 2-Hydroxy Carbamazepine Glucuronide [cytosol] + H+ [cytosol]. Glucuronate transport in via proton symport 2-Hydroxy Carbamazepine Glucuronide, periplasmatic, no gene assigned.
- 2-Hydroxycarbamazepine [cytosol] -> 2-Hydroxycarbamazepine [periplasm]. beta-glucuronidase reaction product export 2-Hydroxycarbamazepine, periplasmatic, no gene assigned.
- 2-Hydroxycarbamazepine [extracellular space] <-> 2-Hydroxycarbamazepine [periplasm]. 2-Hydroxycarbamazepine diffusion extracellular to periplasm, no gene assigned.
- 2-Hydroxymetronidazole Glucuronide [extracellular space] <-> 2-Hydroxymetronidazole Glucuronide [periplasm]. 2-Hydroxymetronidazole Glucuronide diffusion extracellular to periplasm, no gene assigned.
- 2-Hydroxymetronidazole Glucuronide [periplasm] + H+ [periplasm] -> 2-Hydroxymetronidazole Glucuronide [cytosol] + H+ [cytosol]. Glucuronate transport in via proton symport 2-Hydroxymetronidazole Glucuronide, periplasmatic, no gene assigned.
- 2-Hydroxymetronidazole [cytosol] -> 2-Hydroxymetronidazole [periplasm]. beta-glucuronidase reaction product export 2-Hydroxymetronidazole, periplasmatic, no gene assigned.
- 2-Hydroxymetronidazole [extracellular space] <-> 2-Hydroxymetronidazole [periplasm]. 2-Hydroxymetronidazole diffusion extracellular to periplasm, no gene assigned.
- L-dopa [extracellular space] <-> L-dopa [periplasm]. L-dopa diffusion extracellular to periplasm, no gene assigned.
- L-dopa [periplasm] + Dopamine [cytosol] <-> L-dopa [cytosol] + Dopamine [periplasm]. L-Dopa/Dopamine antiport, periplasmatic, no gene assigned.
- Dopamine [extracellular space] <-> Dopamine [periplasm]. Dopamine diffusion extracellular to periplasm, no gene assigned.
- 3-hydroxy S-ibuprofen-glucuronide [extracellular space] <-> 3-hydroxy S-ibuprofen-glucuronide [periplasm]. 3-hydroxy S-ibuprofen-glucuronide diffusion extracellular to periplasm, no gene assigned.
- 3-hydroxy S-ibuprofen-glucuronide [periplasm] + H+ [periplasm] -> 3-hydroxy S-ibuprofen-glucuronide [cytosol] + H+ [cytosol]. Glucuronate transport in via proton symport (in),3-hydroxy S-ibuprofen-glucuronide, periplasmatic, no gene assigned.
- 3-hydroxy S-ibuprofen [cytosol] -> 3-hydroxy S-ibuprofen [periplasm]. beta-glucuronidase reaction product export,3-hydroxy S-ibuprofen, periplasmatic, no gene assigned.
- 3-hydroxy S-ibuprofen [extracellular space] <-> 3-hydroxy S-ibuprofen [periplasm]. 3-hydroxy S-ibuprofen diffusion extracellular to periplasm, no gene assigned.
- 3-methoxy-acetaminophen [cytosol] -> 3-methoxy-acetaminophen [periplasm]. beta-glucuronidase reaction product export 3-methoxy-acetaminophen, periplasmatic, no gene assigned.
- 3-methoxy-acetaminophen [extracellular space] <-> 3-methoxy-acetaminophen [periplasm]. 3-methoxy-acetaminophen diffusion extracellular to periplasm, no gene assigned.
- 3-Hydroxy Carbamazepine Glucuronide [extracellular space] <-> 3-Hydroxy Carbamazepine Glucuronide [periplasm]. 3-Hydroxy Carbamazepine Glucuronide diffusion extracellular to periplasm, no gene assigned.
- 3-Hydroxy Carbamazepine Glucuronide [periplasm] + H+ [periplasm] -> 3-Hydroxy Carbamazepine Glucuronide [cytosol] + H+ [cytosol]. Glucuronate transport in via proton symport 3-Hydroxy Carbamazepine Glucuronide, periplasmatic, no gene assigned.
- 3-Hydroxycarbamazepine [cytosol] -> 3-Hydroxycarbamazepine [periplasm]. beta-glucuronidase reaction product export 3-Hydroxycarbamazepine, periplasmatic, no gene assigned.
- 3-Hydroxycarbamazepine [extracellular space] <-> 3-Hydroxycarbamazepine [periplasm]. 3-Hydroxycarbamazepine diffusion extracellular to periplasm, no gene assigned.
- 3-Hydroxydesloratadine Glucuronide [extracellular space] <-> 3-Hydroxydesloratadine Glucuronide [periplasm]. 3-Hydroxydesloratadine Glucuronide diffusion extracellular to periplasm, no gene assigned.
- 3-Hydroxydesloratadine Glucuronide [periplasm] + H+ [periplasm] -> 3-Hydroxydesloratadine Glucuronide [cytosol] + H+ [cytosol]. Glucuronate transport in via proton symport 3-Hydroxydesloratadine Glucuronide, periplasmatic, no gene assigned.
- 3-Hydroxydesloratadine [cytosol] -> 3-Hydroxydesloratadine [periplasm]. beta-glucuronidase reaction product export 3-Hydroxydesloratadine, periplasmatic, no gene assigned.
- 3-Hydroxydesloratadine [extracellular space] <-> 3-Hydroxydesloratadine [periplasm]. 3-Hydroxydesloratadine diffusion extracellular to periplasm, no gene assigned.
- 3-Hydroxy N-Desethylamiodarone Glucuronide (3-Hydroxy_MDEA_Glc) (M15) [extracellular space] <-> 3-Hydroxy N-Desethylamiodarone Glucuronide (3-Hydroxy_MDEA_Glc) (M15) [periplasm]. 3-Hydroxy N-Desethylamiodarone Glucuronide (3-Hydroxy_MDEA_Glc) (M15) diffusion extracellular to periplasm, no gene assigned.
- 3-Hydroxy N-Desethylamiodarone Glucuronide (3-Hydroxy_MDEA_Glc) (M15) [periplasm] + H+ [periplasm] -> 3-Hydroxy N-Desethylamiodarone Glucuronide (3-Hydroxy_MDEA_Glc) (M15) [cytosol] + H+ [cytosol]. Glucuronate transport in via proton symport 3-Hydroxy N-Desethylamiodarone Glucuronide (3-Hydroxy_MDEA_Glc) (M15), periplasmatic, no gene assigned.
- 3-Hydroxy N-Desethylamiodarone (3-Hydroxy_MDEA) (M8) [cytosol] -> 3-Hydroxy N-Desethylamiodarone (3-Hydroxy_MDEA) (M8) [periplasm]. beta-glucuronidase reaction product export 3-Hydroxy N-Desethylamiodarone (3-Hydroxy_MDEA) (M8), periplasmatic, no gene assigned.
- 3-Hydroxy N-Desethylamiodarone (3-Hydroxy_MDEA) (M8) [extracellular space] <-> 3-Hydroxy N-Desethylamiodarone (3-Hydroxy_MDEA) (M8) [periplasm]. 3-Hydroxy N-Desethylamiodarone (3-Hydroxy_MDEA) (M8) diffusion extracellular to periplasm, no gene assigned.
- 3-Hydroxymorphinan O-Glucuronide [extracellular space] <-> 3-Hydroxymorphinan O-Glucuronide [periplasm]. 3-Hydroxymorphinan O-Glucuronide diffusion extracellular to periplasm, no gene assigned.
- 3-Hydroxymorphinan O-Glucuronide [periplasm] + H+ [periplasm] -> 3-Hydroxymorphinan O-Glucuronide [cytosol] + H+ [cytosol]. Glucuronate transport in via proton symport 3-Hydroxymorphinan O-Glucuronide, periplasmatic, no gene assigned.
- 3-Hydroxymorphinan [cytosol] -> 3-Hydroxymorphinan [periplasm]. beta-glucuronidase reaction product export 3-Hydroxymorphinan, periplasmatic, no gene assigned.
- 3-Hydroxymorphinan [extracellular space] <-> 3-Hydroxymorphinan [periplasm]. 3-Hydroxymorphinan diffusion extracellular to periplasm, no gene assigned.
- 4-Aminobutanoate [extracellular space] <-> 4-Aminobutanoate [periplasm]. 4-Aminobutanoate diffusion extracellular to periplasm, no gene assigned.
- 4-Aminobutanoate [periplasm] + H+ [periplasm] -> 4-Aminobutanoate [cytosol] + H+ [cytosol]. 4-aminobutyrate reversible transport in via proton symport, irreversible, periplasmatic, no gene assigned.
- 4-Aminobutanoate [cytosol] + L-glutamate [periplasm] <-> 4-Aminobutanoate [periplasm] + L-glutamate [cytosol]. 4-aminobutyrate/glutamate antiport, periplasmatic, no gene assigned.
- 4-Aminobenzoate [extracellular space] <-> 4-Aminobenzoate [periplasm]. 4-Aminobenzoate diffusion extracellular to periplasm, no gene assigned.
- 4-Aminobenzoate [periplasm] + H+ [periplasm] -> 4-Aminobenzoate [cytosol] + H+ [cytosol]. 4-aminobenzoic acid transport via proton symport, periplasmatic, no gene assigned.
- 4-Dehydroxytempol 1-O-Glucuronide [extracellular space] <-> 4-Dehydroxytempol 1-O-Glucuronide [periplasm]. 4-Dehydroxytempol 1-O-Glucuronide diffusion extracellular to periplasm, no gene assigned.
- 4-Dehydroxytempol 1-O-Glucuronide [periplasm] + H+ [periplasm] -> 4-Dehydroxytempol 1-O-Glucuronide [cytosol] + H+ [cytosol]. Glucuronate transport in via proton symport 4-Dehydroxytempol 1-O-Glucuronide, periplasmatic, no gene assigned.
- 4-Dehydroxytempol [cytosol] -> 4-Dehydroxytempol [periplasm]. beta-glucuronidase reaction product export 4-Dehydroxytempol, periplasmatic, no gene assigned.
- 4-Dehydroxytempol [extracellular space] <-> 4-Dehydroxytempol [periplasm]. 4-Dehydroxytempol diffusion extracellular to periplasm, no gene assigned.
- 4-OH-midazolam-glucuronide [extracellular space] <-> 4-OH-midazolam-glucuronide [periplasm]. 4-OH-midazolam-glucuronide diffusion extracellular to periplasm, no gene assigned.
- 4-OH-midazolam-glucuronide [periplasm] + H+ [periplasm] -> 4-OH-midazolam-glucuronide [cytosol] + H+ [cytosol]. Glucuronate transport in via proton symport 4-OH-midazolam-glucuronide, periplasmatic, no gene assigned.
- 4-OH-midazolam [cytosol] -> 4-OH-midazolam [periplasm]. beta-glucuronidase reaction product export 4-OH-midazolam, periplasmatic, no gene assigned.
- 4-OH-midazolam [extracellular space] <-> 4-OH-midazolam [periplasm]. 4-OH-midazolam diffusion extracellular to periplasm, no gene assigned.
- 4-Hydroxydiclofenac Glucuronide [extracellular space] <-> 4-Hydroxydiclofenac Glucuronide [periplasm]. 4-Hydroxydiclofenac Glucuronide diffusion extracellular to periplasm, no gene assigned.
- 4-Hydroxydiclofenac Glucuronide [periplasm] + H+ [periplasm] -> 4-Hydroxydiclofenac Glucuronide [cytosol] + H+ [cytosol]. Glucuronate transport in via proton symport 4-Hydroxydiclofenac Glucuronide, periplasmatic, no gene assigned.
- 4-Hydroxydiclofenac [cytosol] -> 4-Hydroxydiclofenac [periplasm]. beta-glucuronidase reaction product export 4-Hydroxydiclofenac, periplasmatic, no gene assigned.
- 4-Hydroxydiclofenac [extracellular space] <-> 4-Hydroxydiclofenac [periplasm]. 4-Hydroxydiclofenac diffusion extracellular to periplasm, no gene assigned.
- 4-Hydroxybenzyl Ketoprofen Glucuronide [extracellular space] <-> 4-Hydroxybenzyl Ketoprofen Glucuronide [periplasm]. 4-Hydroxybenzyl Ketoprofen Glucuronide diffusion extracellular to periplasm, no gene assigned.
- 4-Hydroxybenzyl Ketoprofen Glucuronide [periplasm] + H+ [periplasm] -> 4-Hydroxybenzyl Ketoprofen Glucuronide [cytosol] + H+ [cytosol]. Glucuronate transport in via proton symport 4-Hydroxybenzyl Ketoprofen Glucuronide, periplasmatic, no gene assigned.
- 4-Hydroxybenzyl Ketoprofen [cytosol] -> 4-Hydroxybenzyl Ketoprofen [periplasm]. beta-glucuronidase reaction product export 4-Hydroxybenzyl Ketoprofen, periplasmatic, no gene assigned.
- 4-Hydroxybenzyl Ketoprofen [extracellular space] <-> 4-Hydroxybenzyl Ketoprofen [periplasm]. 4-Hydroxybenzyl Ketoprofen diffusion extracellular to periplasm, no gene assigned.
- 4-Hydroxy Levamisole Glucuronide [extracellular space] <-> 4-Hydroxy Levamisole Glucuronide [periplasm]. 4-Hydroxy Levamisole Glucuronide diffusion extracellular to periplasm, no gene assigned.
- 4-Hydroxy Levamisole Glucuronide [periplasm] + H+ [periplasm] -> 4-Hydroxy Levamisole Glucuronide [cytosol] + H+ [cytosol]. Glucuronate transport in via proton symport 4-Hydroxy Levamisole Glucuronide, periplasmatic, no gene assigned.
- 4-Hydroxy Levamisole (M1) [cytosol] -> 4-Hydroxy Levamisole (M1) [periplasm]. beta-glucuronidase reaction product export 4-Hydroxy Levamisole (M1), periplasmatic, no gene assigned.
- 4-Hydroxy Levamisole (M1) [extracellular space] <-> 4-Hydroxy Levamisole (M1) [periplasm]. 4-Hydroxy Levamisole (M1) diffusion extracellular to periplasm, no gene assigned.
- 4-Hydroxymethamphetamine Glucuronide [extracellular space] <-> 4-Hydroxymethamphetamine Glucuronide [periplasm]. 4-Hydroxymethamphetamine Glucuronide diffusion extracellular to periplasm, no gene assigned.
- 4-Hydroxymethamphetamine Glucuronide [periplasm] + H+ [periplasm] -> 4-Hydroxymethamphetamine Glucuronide [cytosol] + H+ [cytosol]. Glucuronate transport in via proton symport 4-Hydroxymethamphetamine Glucuronide, periplasmatic, no gene assigned.
- 4-Hydroxymethamphetamine [cytosol] -> 4-Hydroxymethamphetamine [periplasm]. beta-glucuronidase reaction product export 4-Hydroxymethamphetamine, periplasmatic, no gene assigned.
- 4-Hydroxymethamphetamine [extracellular space] <-> 4-Hydroxymethamphetamine [periplasm]. 4-Hydroxymethamphetamine diffusion extracellular to periplasm, no gene assigned.
- 4-Hydroxypropranolol Glucuronide [extracellular space] <-> 4-Hydroxypropranolol Glucuronide [periplasm]. 4-Hydroxypropranolol Glucuronide diffusion extracellular to periplasm, no gene assigned.
- 4-Hydroxypropranolol Glucuronide [periplasm] + H+ [periplasm] -> 4-Hydroxypropranolol Glucuronide [cytosol] + H+ [cytosol]. Glucuronate transport in via proton symport 4-Hydroxypropranolol Glucuronide, periplasmatic, no gene assigned.
- 4-Hydroxypropanolol [cytosol] -> 4-Hydroxypropanolol [periplasm]. beta-glucuronidase reaction product export 4-Hydroxypropanolol, periplasmatic, no gene assigned.
- 4-Hydroxypropanolol [extracellular space] <-> 4-Hydroxypropanolol [periplasm]. 4-Hydroxypropanolol diffusion extracellular to periplasm, no gene assigned.
- 4-Hydroxy Triazolam Glucuronide [extracellular space] <-> 4-Hydroxy Triazolam Glucuronide [periplasm]. 4-Hydroxy Triazolam Glucuronide diffusion extracellular to periplasm, no gene assigned.
- 4-Hydroxy Triazolam Glucuronide [periplasm] + H+ [periplasm] -> 4-Hydroxy Triazolam Glucuronide [cytosol] + H+ [cytosol]. Glucuronate transport in via proton symport 4-Hydroxy Triazolam Glucuronide, periplasmatic, no gene assigned.
- 4-Hydroxytriazolam [cytosol] -> 4-Hydroxytriazolam [periplasm]. beta-glucuronidase reaction product export 4-Hydroxytriazolam, periplasmatic, no gene assigned.
- 4-Hydroxytriazolam [extracellular space] <-> 4-Hydroxytriazolam [periplasm]. 4-Hydroxytriazolam diffusion extracellular to periplasm, no gene assigned.
- 4-Hydroxyvoriconazole Glucuronide [extracellular space] <-> 4-Hydroxyvoriconazole Glucuronide [periplasm]. 4-Hydroxyvoriconazole Glucuronide diffusion extracellular to periplasm, no gene assigned.
- 4-Hydroxyvoriconazole Glucuronide [periplasm] + H+ [periplasm] -> 4-Hydroxyvoriconazole Glucuronide [cytosol] + H+ [cytosol]. Glucuronate transport in via proton symport 4-Hydroxyvoriconazole Glucuronide, periplasmatic, no gene assigned.
- 4-Hydroxyvoriconazole [cytosol] -> 4-Hydroxyvoriconazole [periplasm]. beta-glucuronidase reaction product export 4-Hydroxyvoriconazole, periplasmatic, no gene assigned.
- 4-Hydroxyvoriconazole [extracellular space] <-> 4-Hydroxyvoriconazole [periplasm]. 4-Hydroxyvoriconazole diffusion extracellular to periplasm, no gene assigned.
- 5-Aminosalicylic Acid (Mesalamine) [extracellular space] <-> 5-Aminosalicylic Acid (Mesalamine) [periplasm]. 5-aminosalicylic acid (Mesalamine) diffusion extracellular to periplasm, no gene assigned.
- 5-Aminosalicylic Acid (Mesalamine) [periplasm] <-> 5-Aminosalicylic Acid (Mesalamine) [cytosol]. 5-aminosalicylic acid permease, periplasmatic, no gene assigned.
- 5-Fluorouracil [extracellular space] <-> 5-Fluorouracil [periplasm]. 5-Fluorouracil diffusion extracellular to periplasm, no gene assigned.
- 5-Fluorouracil [periplasm] <-> 5-Fluorouracil [cytosol]. 5-Fluorouracil transport via Faciliated Diffusion, periplasmatic, no gene assigned.
- 5-Methyltetrahydrofolate [extracellular space] <-> 5-Methyltetrahydrofolate [periplasm]. 5-Methyltetrahydrofolate diffusion extracellular to periplasm, no gene assigned.
- 5-hydroxy-fluvastatin-glucuronide [extracellular space] <-> 5-hydroxy-fluvastatin-glucuronide [periplasm]. 5-hydroxy-fluvastatin-glucuronide diffusion extracellular to periplasm, no gene assigned.
- 5-hydroxy-fluvastatin-glucuronide [periplasm] + H+ [periplasm] -> 5-hydroxy-fluvastatin-glucuronide [cytosol] + H+ [cytosol]. Glucuronate transport in via proton symport 5-hydroxy-fluvastatin-glucuronide, periplasmatic, no gene assigned.
- 5-hydroxy-fluvastatin [cytosol] -> 5-hydroxy-fluvastatin [periplasm]. beta-glucuronidase reaction product export 5-hydroxy-fluvastatin, periplasmatic, no gene assigned.
- 5-hydroxy-fluvastatin [extracellular space] <-> 5-hydroxy-fluvastatin [periplasm]. 5-hydroxy-fluvastatin diffusion extracellular to periplasm, no gene assigned.
- 5-Hydroxy-Sulfapyridine-O-Glucuronide [extracellular space] <-> 5-Hydroxy-Sulfapyridine-O-Glucuronide [periplasm]. 5-Hydroxy-Sulfapyridine-O-Glucuronide diffusion extracellular to periplasm, no gene assigned.
- 5-Hydroxy-Sulfapyridine-O-Glucuronide [periplasm] + H+ [periplasm] -> 5-Hydroxy-Sulfapyridine-O-Glucuronide [cytosol] + H+ [cytosol]. Glucuronate transport in via proton symport 5-Hydroxy-Sulfapyridine-O-Glucuronide, periplasmatic, no gene assigned.
- 5-Hydroxy-Sulfapyridine [cytosol] -> 5-Hydroxy-Sulfapyridine [periplasm]. beta-glucuronidase reaction product export 5-Hydroxy-Sulfapyridine, periplasmatic, no gene assigned.
- 5-Hydroxy-Sulfapyridine [extracellular space] <-> 5-Hydroxy-Sulfapyridine [periplasm]. 5-Hydroxy-Sulfapyridine diffusion extracellular to periplasm, no gene assigned.
- 6-beta-OH-gliclazide-glucuronide [extracellular space] <-> 6-beta-OH-gliclazide-glucuronide [periplasm]. 6-beta-OH-gliclazide-glucuronide diffusion extracellular to periplasm, no gene assigned.
- 6-beta-OH-gliclazide-glucuronide [periplasm] + H+ [periplasm] -> 6-beta-OH-gliclazide-glucuronide [cytosol] + H+ [cytosol]. Glucuronate transport in via proton symport 6-beta-OH-gliclazide-glucuronide, periplasmatic, no gene assigned.
- 6-beta-OH-gliclazide [cytosol] -> 6-beta-OH-gliclazide [periplasm]. beta-glucuronidase reaction product export 6-beta-OH-gliclazide, periplasmatic, no gene assigned.
- 6-beta-OH-gliclazide [extracellular space] <-> 6-beta-OH-gliclazide [periplasm]. 6-beta-OH-gliclazide diffusion extracellular to periplasm, no gene assigned.
- 6-hydroxy-fluvastatin-glucuronide [extracellular space] <-> 6-hydroxy-fluvastatin-glucuronide [periplasm]. 6-hydroxy-fluvastatin-glucuronide diffusion extracellular to periplasm, no gene assigned.
- 6-hydroxy-fluvastatin-glucuronide [periplasm] + H+ [periplasm] -> 6-hydroxy-fluvastatin-glucuronide [cytosol] + H+ [cytosol]. Glucuronate transport in via proton symport 6-hydroxy-fluvastatin-glucuronide, periplasmatic, no gene assigned.
- 6-hydroxy-fluvastatin [cytosol] -> 6-hydroxy-fluvastatin [periplasm]. beta-glucuronidase reaction product export 6-hydroxy-fluvastatin, periplasmatic, no gene assigned.
- 6-hydroxy-fluvastatin [extracellular space] <-> 6-hydroxy-fluvastatin [periplasm]. 6-hydroxy-fluvastatin diffusion extracellular to periplasm, no gene assigned.
- 7-Aminoclonazepam [extracellular space] <-> 7-Aminoclonazepam [periplasm]. 7-Aminoclonazepam diffusion extracellular to periplasm, no gene assigned.
- 7-beta-OH-gliclazide-glucuronide [extracellular space] <-> 7-beta-OH-gliclazide-glucuronide [periplasm]. 7-beta-OH-gliclazide-glucuronide diffusion extracellular to periplasm, no gene assigned.
- 7-beta-OH-gliclazide-glucuronide [periplasm] + H+ [periplasm] -> 7-beta-OH-gliclazide-glucuronide [cytosol] + H+ [cytosol]. Glucuronate transport in via proton symport (in),7-beta-OH-gliclazide-glucuronide, periplasmatic, no gene assigned.
- 7-beta-OH-gliclazide [cytosol] -> 7-beta-OH-gliclazide [periplasm]. beta-glucuronidase reaction product export,7-beta-OH-gliclazide, periplasmatic, no gene assigned.
- 7-beta-OH-gliclazide [extracellular space] <-> 7-beta-OH-gliclazide [periplasm]. 7-beta-OH-gliclazide diffusion extracellular to periplasm, no gene assigned.
- 7-Dehydrochenodeoxycholate [extracellular space] <-> 7-Dehydrochenodeoxycholate [periplasm]. 7-Dehydrochenodeoxycholate diffusion extracellular to periplasm, no gene assigned.
- 3alpha,12alpha-Dihydroxy-7-oxo-5beta-cholanate [extracellular space] <-> 3alpha,12alpha-Dihydroxy-7-oxo-5beta-cholanate [periplasm]. 3alpha,12alpha-Dihydroxy-7-oxo-5beta-cholanate diffusion extracellular to periplasm, no gene assigned.
- 3alpha,12alpha-Dihydroxy-7-oxo-5beta-cholanate [periplasm] + H+ [periplasm] <-> 3alpha,12alpha-Dihydroxy-7-oxo-5beta-cholanate [cytosol] + H+ [cytosol]. Bile acid transport, 7-Dehydrocholate, periplasmatic, no gene assigned.
- 7-hydroxy-Efavirenz Glucuronide [extracellular space] <-> 7-hydroxy-Efavirenz Glucuronide [periplasm]. 7-hydroxy-Efavirenz Glucuronide diffusion extracellular to periplasm, no gene assigned.
- 7-hydroxy-Efavirenz Glucuronide [periplasm] + H+ [periplasm] -> 7-hydroxy-Efavirenz Glucuronide [cytosol] + H+ [cytosol]. Glucuronate transport in via proton symport 7-hydroxy-Efavirenz Glucuronide, periplasmatic, no gene assigned.
- 7-hydroxy-Efavirenz [cytosol] -> 7-hydroxy-Efavirenz [periplasm]. beta-glucuronidase reaction product export 7-hydroxy-Efavirenz, periplasmatic, no gene assigned.
- 7-hydroxy-Efavirenz [extracellular space] <-> 7-hydroxy-Efavirenz [periplasm]. 7-hydroxy-Efavirenz diffusion extracellular to periplasm, no gene assigned.
- 8,14-Dihydroxyefavirenz Glucuronide [extracellular space] <-> 8,14-Dihydroxyefavirenz Glucuronide [periplasm]. 8,14-Dihydroxyefavirenz Glucuronide diffusion extracellular to periplasm, no gene assigned.
- 8,14-Dihydroxyefavirenz Glucuronide [periplasm] + H+ [periplasm] -> 8,14-Dihydroxyefavirenz Glucuronide [cytosol] + H+ [cytosol]. Glucuronate transport in via proton symport 8 14-Dihydroxyefavirenz Glucuronide, periplasmatic, no gene assigned.
- 8,14-Dihydroxyefavirenz [cytosol] -> 8,14-Dihydroxyefavirenz [periplasm]. beta-glucuronidase reaction product export 8 14-Dihydroxyefavirenz, periplasmatic, no gene assigned.
- 8,14-Dihydroxyefavirenz [extracellular space] <-> 8,14-Dihydroxyefavirenz [periplasm]. 8,14-Dihydroxyefavirenz diffusion extracellular to periplasm, no gene assigned.
- 8-hydroxy-Efavirenz Glucuronide [extracellular space] <-> 8-hydroxy-Efavirenz Glucuronide [periplasm]. 8-hydroxy-Efavirenz Glucuronide diffusion extracellular to periplasm, no gene assigned.
- 8-hydroxy-Efavirenz Glucuronide [periplasm] + H+ [periplasm] -> 8-hydroxy-Efavirenz Glucuronide [cytosol] + H+ [cytosol]. Glucuronate transport in via proton symport 8-hydroxy-Efavirenz Glucuronide, periplasmatic, no gene assigned.
- 8-hydroxy-Efavirenz [cytosol] -> 8-hydroxy-Efavirenz [periplasm]. beta-glucuronidase reaction product export 8-hydroxy-Efavirenz, periplasmatic, no gene assigned.
- 8-hydroxy-Efavirenz [extracellular space] <-> 8-hydroxy-Efavirenz [periplasm]. 8-hydroxy-Efavirenz diffusion extracellular to periplasm, no gene assigned.
- N-Acetyl-5-Aminosalicylic Acid [cytosol] <-> N-Acetyl-5-Aminosalicylic Acid [periplasm]. N-Acetyl-5-Aminosalicylic Acid permease, periplasmatic, no gene assigned.
- N-Acetyl-5-Aminosalicylic Acid [extracellular space] <-> N-Acetyl-5-Aminosalicylic Acid [periplasm]. N-Acetyl-5-Aminosalicylic Acid diffusion extracellular to periplasm, no gene assigned.
- Acetaldehyde [extracellular space] <-> Acetaldehyde [periplasm]. acetaldehyde diffusion extracellular to periplasm, no gene assigned.
- Acetaldehyde [periplasm] <-> Acetaldehyde [cytosol]. Acetaldehyde Reversible Transport, periplasmatic, no gene assigned.
- N-acetyl-D-glucosamine [extracellular space] <-> N-acetyl-D-glucosamine [periplasm]. N-acetyl-D-glucosamine diffusion extracellular to periplasm, no gene assigned.
- N-acetyl-D-glucosamine [periplasm] + Phosphoenolpyruvate [cytosol] -> N-acetyl-D-glucosamine 6-phosphate(2-) [cytosol] + Pyruvate [cytosol]. N-Acetyl-D-glucosamine transport via PEP:Pyr PTS, periplasmatic, no gene assigned.
- N-Acetylisoniazid [cytosol] <-> N-Acetylisoniazid [periplasm]. N-Acetylisoniazid permease, periplasmatic, no gene assigned.
- N-Acetylisoniazid [extracellular space] <-> N-Acetylisoniazid [periplasm]. N-Acetylisoniazid diffusion extracellular to periplasm, no gene assigned.
- Acetaminophen glucuronide [extracellular space] <-> Acetaminophen glucuronide [periplasm]. Acetaminophen glucuronide diffusion extracellular to periplasm, no gene assigned.
- Acetaminophen glucuronide [periplasm] + H+ [periplasm] -> Acetaminophen glucuronide [cytosol] + H+ [cytosol]. Glucuronate transport in via proton symport Acetaminophen glucuronide, periplasmatic, no gene assigned.
- Acetaminophen Glucuronide [extracellular space] <-> Acetaminophen Glucuronide [periplasm]. Acetaminophen Glucuronide diffusion extracellular to periplasm, no gene assigned.
- Acetaminophen Glucuronide [periplasm] + H+ [periplasm] -> Acetaminophen Glucuronide [cytosol] + H+ [cytosol]. Glucuronate transport in via proton symport Acetaminophen Glucuronide, periplasmatic, no gene assigned.
- acetaminophen/ paracetamol [cytosol] -> acetaminophen/ paracetamol [periplasm]. beta-glucuronidase reaction product export Acetaminophen, periplasmatic, no gene assigned.
- acetaminophen/ paracetamol [extracellular space] <-> acetaminophen/ paracetamol [periplasm]. acetaminophen/ paracetamol diffusion extracellular to periplasm, no gene assigned.
- Acetyl 4-Aminobenzoylglycine Glucuronide [extracellular space] <-> Acetyl 4-Aminobenzoylglycine Glucuronide [periplasm]. Acetyl 4-Aminobenzoylglycine Glucuronide diffusion extracellular to periplasm, no gene assigned.
- Acetyl 4-Aminobenzoylglycine Glucuronide [periplasm] + H+ [periplasm] -> Acetyl 4-Aminobenzoylglycine Glucuronide [cytosol] + H+ [cytosol]. Glucuronate transport in via proton symport Acetyl 4-Aminobenzoylglycine Glucuronide, periplasmatic, no gene assigned.
- Acetyl 4-Aminobenzoylglycine [cytosol] -> Acetyl 4-Aminobenzoylglycine [periplasm]. beta-glucuronidase reaction product export Acetyl 4-Aminobenzoylglycine, periplasmatic, no gene assigned.
- Acetyl 4-Aminobenzoylglycine [extracellular space] <-> Acetyl 4-Aminobenzoylglycine [periplasm]. Acetyl 4-Aminobenzoylglycine diffusion extracellular to periplasm, no gene assigned.
- Acetate [extracellular space] <-> Acetate [periplasm]. acetate diffusion extracellular to periplasm, no gene assigned.
- Acetate [periplasm] <-> Acetate [cytosol]. acetate transporter, periplasmatic, no gene assigned.
- Adenosine [extracellular space] <-> Adenosine [periplasm]. Adenosine diffusion extracellular to periplasm, no gene assigned.
- Adenosine [periplasm] + H+ [periplasm] <-> Adenosine [cytosol] + H+ [cytosol]. Adenosine Transport Cnt3, periplasmatic, no gene assigned.
- Adenosylcobalamin [extracellular space] <-> Adenosylcobalamin [periplasm]. Adenosylcobalamin diffusion extracellular to periplasm, no gene assigned.
- Adenosylcobalamin [periplasm] + ATP [cytosol] + H2O [cytosol] -> Adenosylcobalamin [cytosol] + ADP [cytosol] + H+ [cytosol] + phosphate [cytosol]. Adenosylcobalamin transport via ABC system, periplasmatic, no gene assigned.
- Adenosylcobalamin [cytosol] -> Adenosylcobalamin [periplasm]. Release of B12 by SIMPle Diffusion, periplasmatic, no gene assigned.
- 2-Oxoglutarate [extracellular space] <-> 2-Oxoglutarate [periplasm]. 2-Oxoglutarate diffusion extracellular to periplasm, no gene assigned.

Subsystem: Transport, periplasmatic